A KEGG organism pathway
Organism: Halomonas sp. A3H3 (Prokaryotes > Bacteria > other Gammaproteobacteria > Halomonas)
Genes are placed on KEGG's reference pathway by orthology. The organism may not use every step.
Only part of this genome's gene assignments is listed here.

Reaction sequence 1 (genes listed for only part of it):
1. Acetyl-[acyl-carrier protein] + Malonyl-[acyl-carrier protein] => Acetoacetyl-[acp]. Acetyl-[acyl-carrier protein] + Malonyl-[acyl-carrier protein] <=> Acetoacetyl-[acp] + CO2 + Acyl-carrier protein (R04355, EC 2.3.1.179, 2.3.1.41). Catalysed by 3-oxoacyl-[acyl-carrier-protein] synthase I: fabB (HALA3H3_340098); 3-oxoacyl-[acyl-carrier-protein] synthase II: fabF (HALA3H3_660019), fabF (HALA3H3_950016).
2. Acetoacetyl-[acp] <=> (3R)-3-Hydroxybutanoyl-[acyl-carrier protein]. (3R)-3-Hydroxybutanoyl-[acyl-carrier protein] + NADP+ <=> Acetoacetyl-[acp] + NADPH + H+ (R04533, EC 1.1.1.100). Catalysed by 3-oxoacyl-[acyl-carrier protein] reductase: tsaC (HALA3H3_250016), fabG (HALA3H3_790080).
3. (3R)-3-Hydroxybutanoyl-[acyl-carrier protein] <=> But-2-enoyl-[acyl-carrier protein]. (3R)-3-Hydroxybutanoyl-[acyl-carrier protein] <=> But-2-enoyl-[acyl-carrier protein] + H2O (R04428, EC 4.2.1.59). Catalysed by 3-hydroxyacyl-[acyl-carrier protein] dehydratase / trans-2-decenoyl-[acyl-carrier protein] isomerase: fabA (HALA3H3_340097); 3-hydroxyacyl-[acyl-carrier-protein] dehydratase: fabZ (HALA3H3_210108).
4. But-2-enoyl-[acyl-carrier protein] <=> Butyryl-[acp]. Reaction R04429 or R04430.
5. Butyryl-[acp] + Malonyl-[acyl-carrier protein] => 3-Oxohexanoyl-[acp]. Butyryl-[acp] + Malonyl-[acyl-carrier protein] <=> 3-Oxohexanoyl-[acp] + CO2 + Acyl-carrier protein (R04952, EC 2.3.1.179, 2.3.1.41). Catalysed by 3-oxoacyl-[acyl-carrier-protein] synthase I: fabB; 3-oxoacyl-[acyl-carrier-protein] synthase II: fabF.
6. 3-Oxohexanoyl-[acp] <=> (3R)-3-Hydroxyhexanoyl-[acyl-carrier protein]. (3R)-3-Hydroxyhexanoyl-[acyl-carrier protein] + NADP+ <=> 3-Oxohexanoyl-[acp] + NADPH + H+ (R04953, EC 1.1.1.100). Catalysed by 3-oxoacyl-[acyl-carrier protein] reductase: tsaC, fabG.
7. (3R)-3-Hydroxyhexanoyl-[acyl-carrier protein] <=> trans-Hex-2-enoyl-[acp]. (3R)-3-Hydroxyhexanoyl-[acyl-carrier protein] <=> trans-Hex-2-enoyl-[acp] + H2O (R04954, EC 4.2.1.59). Catalysed by 3-hydroxyacyl-[acyl-carrier protein] dehydratase / trans-2-decenoyl-[acyl-carrier protein] isomerase: fabA; 3-hydroxyacyl-[acyl-carrier-protein] dehydratase: fabZ.
8. trans-Hex-2-enoyl-[acp] <=> Hexanoyl-[acp]. Reaction R04955 or R04956.
9. Hexanoyl-[acp] + Malonyl-[acyl-carrier protein] => 3-Oxooctanoyl-[acp]. Hexanoyl-[acp] + Malonyl-[acyl-carrier protein] <=> 3-Oxooctanoyl-[acp] + CO2 + Acyl-carrier protein (R04957, EC 2.3.1.179, 2.3.1.41). Catalysed by 3-oxoacyl-[acyl-carrier-protein] synthase I: fabB; 3-oxoacyl-[acyl-carrier-protein] synthase II: fabF.
10. 3-Oxooctanoyl-[acp] <=> (3R)-3-Hydroxyoctanoyl-[acyl-carrier protein]. (3R)-3-Hydroxyoctanoyl-[acyl-carrier protein] + NADP+ <=> 3-Oxooctanoyl-[acp] + NADPH + H+ (R04536, EC 1.1.1.100). Catalysed by 3-oxoacyl-[acyl-carrier protein] reductase: tsaC, fabG.
11. (3R)-3-Hydroxyoctanoyl-[acyl-carrier protein] <=> trans-Oct-2-enoyl-[acp]. (3R)-3-Hydroxyoctanoyl-[acyl-carrier protein] <=> trans-Oct-2-enoyl-[acp] + H2O (R04537, EC 4.2.1.59). Catalysed by 3-hydroxyacyl-[acyl-carrier protein] dehydratase / trans-2-decenoyl-[acyl-carrier protein] isomerase: fabA; 3-hydroxyacyl-[acyl-carrier-protein] dehydratase: fabZ.
12. trans-Oct-2-enoyl-[acp] <=> Octanoyl-[acp]. Reaction R04958 or R04959.
13. Octanoyl-[acp] + Malonyl-[acyl-carrier protein] => 3-Oxodecanoyl-[acp]. Octanoyl-[acp] + Malonyl-[acyl-carrier protein] <=> 3-Oxodecanoyl-[acp] + CO2 + Acyl-carrier protein (R04960, EC 2.3.1.179, 2.3.1.41). Catalysed by 3-oxoacyl-[acyl-carrier-protein] synthase I: fabB; 3-oxoacyl-[acyl-carrier-protein] synthase II: fabF.
14. 3-Oxodecanoyl-[acp] <=> (3R)-3-Hydroxydecanoyl-[acyl-carrier protein]. (3R)-3-Hydroxydecanoyl-[acyl-carrier protein] + NADP+ <=> 3-Oxodecanoyl-[acp] + NADPH (R04534, EC 1.1.1.100). Catalysed by 3-oxoacyl-[acyl-carrier protein] reductase: tsaC, fabG.
15. (3R)-3-Hydroxydecanoyl-[acyl-carrier protein] <=> trans-Dec-2-enoyl-[acp]. (3R)-3-Hydroxydecanoyl-[acyl-carrier protein] <=> trans-Dec-2-enoyl-[acp] + H2O (R04535, EC 4.2.1.59). Catalysed by 3-hydroxyacyl-[acyl-carrier protein] dehydratase / trans-2-decenoyl-[acyl-carrier protein] isomerase: fabA; 3-hydroxyacyl-[acyl-carrier-protein] dehydratase: fabZ.
16. trans-Dec-2-enoyl-[acp] <=> Decanoyl-[acp]. Reaction R04961 or R04962.
17. Decanoyl-[acp] + Malonyl-[acyl-carrier protein] => 3-Oxododecanoyl-[acp]. Decanoyl-[acp] + Malonyl-[acyl-carrier protein] <=> 3-Oxododecanoyl-[acp] + CO2 + Acyl-carrier protein (R04963, EC 2.3.1.179, 2.3.1.41). Catalysed by 3-oxoacyl-[acyl-carrier-protein] synthase I: fabB; 3-oxoacyl-[acyl-carrier-protein] synthase II: fabF.
18. 3-Oxododecanoyl-[acp] <=> (3R)-3-Hydroxydodecanoyl-[acyl-carrier protein]. (3R)-3-Hydroxydodecanoyl-[acyl-carrier protein] + NADP+ <=> 3-Oxododecanoyl-[acp] + NADPH + H+ (R04964, EC 1.1.1.100). Catalysed by 3-oxoacyl-[acyl-carrier protein] reductase: tsaC, fabG.
19. (3R)-3-Hydroxydodecanoyl-[acyl-carrier protein] <=> trans-Dodec-2-enoyl-[acp]. (3R)-3-Hydroxydodecanoyl-[acyl-carrier protein] <=> trans-Dodec-2-enoyl-[acp] + H2O (R04965, EC 4.2.1.59). Catalysed by 3-hydroxyacyl-[acyl-carrier protein] dehydratase / trans-2-decenoyl-[acyl-carrier protein] isomerase: fabA; 3-hydroxyacyl-[acyl-carrier-protein] dehydratase: fabZ.
20. trans-Dodec-2-enoyl-[acp] <=> Dodecanoyl-[acyl-carrier protein]. Reaction R04724 or R04725.
21. Dodecanoyl-[acyl-carrier protein] + Malonyl-[acyl-carrier protein] => 3-Oxotetradecanoyl-[acp]. Dodecanoyl-[acyl-carrier protein] + Malonyl-[acyl-carrier protein] <=> 3-Oxotetradecanoyl-[acp] + CO2 + Acyl-carrier protein (R04726, EC 2.3.1.179, 2.3.1.41). Catalysed by 3-oxoacyl-[acyl-carrier-protein] synthase I: fabB; 3-oxoacyl-[acyl-carrier-protein] synthase II: fabF.
22. 3-Oxotetradecanoyl-[acp] <=> (3R)-3-Hydroxytetradecanoyl-[acyl-carrier protein]. (3R)-3-Hydroxytetradecanoyl-[acyl-carrier protein] + NADP+ <=> 3-Oxotetradecanoyl-[acp] + NADPH + H+ (R04566, EC 1.1.1.100). Catalysed by 3-oxoacyl-[acyl-carrier protein] reductase: tsaC, fabG.
23. (3R)-3-Hydroxytetradecanoyl-[acyl-carrier protein] <=> trans-Tetradec-2-enoyl-[acp]. (3R)-3-Hydroxytetradecanoyl-[acyl-carrier protein] <=> trans-Tetradec-2-enoyl-[acp] + H2O (R04568, EC 4.2.1.59). Catalysed by 3-hydroxyacyl-[acyl-carrier protein] dehydratase / trans-2-decenoyl-[acyl-carrier protein] isomerase: fabA; 3-hydroxyacyl-[acyl-carrier-protein] dehydratase: fabZ.
24. trans-Tetradec-2-enoyl-[acp] <=> Tetradecanoyl-[acp]. Reaction R04966 or R04967.
25. Tetradecanoyl-[acp] + Malonyl-[acyl-carrier protein] => 3-Oxohexadecanoyl-[acp]. Tetradecanoyl-[acp] + Malonyl-[acyl-carrier protein] <=> 3-Oxohexadecanoyl-[acp] + CO2 + Acyl-carrier protein (R04968, EC 2.3.1.179, 2.3.1.41). Catalysed by 3-oxoacyl-[acyl-carrier-protein] synthase I: fabB; 3-oxoacyl-[acyl-carrier-protein] synthase II: fabF.
26. 3-Oxohexadecanoyl-[acp] <=> (3R)-3-Hydroxypalmitoyl-[acyl-carrier protein]. (3R)-3-Hydroxypalmitoyl-[acyl-carrier protein] + NADP+ <=> 3-Oxohexadecanoyl-[acp] + NADPH + H+ (R04543, EC 1.1.1.100). Catalysed by 3-oxoacyl-[acyl-carrier protein] reductase: tsaC, fabG.
27. (3R)-3-Hydroxypalmitoyl-[acyl-carrier protein] <=> trans-Hexadec-2-enoyl-[acp]. (3R)-3-Hydroxypalmitoyl-[acyl-carrier protein] <=> trans-Hexadec-2-enoyl-[acp] + H2O (R04544, EC 4.2.1.59). Catalysed by 3-hydroxyacyl-[acyl-carrier protein] dehydratase / trans-2-decenoyl-[acyl-carrier protein] isomerase: fabA; 3-hydroxyacyl-[acyl-carrier-protein] dehydratase: fabZ.
28. trans-Hexadec-2-enoyl-[acp] <=> Hexadecanoyl-[acp]. Reaction R04969 or R04970.

Further reactions:
Acetyl-CoA <=> Malonyl-CoA. ATP + Acetyl-CoA + HCO3- <=> ADP + Orthophosphate + Malonyl-CoA (R00742, EC 6.4.1.2). Catalysed by acetyl-CoA carboxylase, biotin carboxylase subunit: accC (HALA3H3_900030); acetyl-CoA carboxylase carboxyl transferase subunit beta: accD (HALA3H3_830096); acetyl-CoA carboxylase biotin carboxyl carrier protein: accB (HALA3H3_900029).
Malonyl-CoA => Malonyl-[acyl-carrier protein]. Malonyl-CoA + Acyl-carrier protein <=> CoA + Malonyl-[acyl-carrier protein] (R01626, EC 2.3.1.39). Catalysed by [acyl-carrier-protein] S-malonyltransferase: fabD (HALA3H3_950019).
Hexadecanoic acid => Palmitoyl-CoA. ATP + Hexadecanoic acid + CoA <=> AMP + Palmitoyl-CoA + Diphosphate (R01280, EC 6.2.1.3). Catalysed by long-chain-fatty-acid---CoA ligase: fadD (HALA3H3_790119), HALA3H3_840056, HALA3H3_890099.
Acyl-[acyl-carrier protein] + Malonyl-[acyl-carrier protein] => 3-Oxoacyl-[acyl-carrier protein]. Acyl-[acyl-carrier protein] + Malonyl-[acyl-carrier protein] <=> 3-Oxoacyl-[acyl-carrier protein] + CO2 + Acyl-carrier protein (R02768, EC 2.3.1.179, 2.3.1.41). Catalysed by 3-oxoacyl-[acyl-carrier-protein] synthase I: fabB; 3-oxoacyl-[acyl-carrier-protein] synthase II: fabF.
3-Oxoacyl-[acyl-carrier protein] <=> (3R)-3-Hydroxyacyl-[acyl-carrier protein]. (3R)-3-Hydroxyacyl-[acyl-carrier protein] + NADP+ <=> 3-Oxoacyl-[acyl-carrier protein] + NADPH + H+ (R02767, EC 1.1.1.100). Catalysed by 3-oxoacyl-[acyl-carrier protein] reductase: tsaC, fabG.
(3R)-3-Hydroxyacyl-[acyl-carrier protein] <=> trans-2,3-Dehydroacyl-[acyl-carrier protein]. (3R)-3-Hydroxyacyl-[acyl-carrier protein] <=> trans-2,3-Dehydroacyl-[acyl-carrier protein] + H2O (R10208, EC 4.2.1.59). Catalysed by 3-hydroxyacyl-[acyl-carrier protein] dehydratase / trans-2-decenoyl-[acyl-carrier protein] isomerase: fabA; 3-hydroxyacyl-[acyl-carrier-protein] dehydratase: fabZ.
Hexadecanoyl-[acp] + Malonyl-[acyl-carrier protein] => 3-Oxostearoyl-[acp]. Hexadecanoyl-[acp] + Malonyl-[acyl-carrier protein] <=> 3-Oxostearoyl-[acp] + Acyl-carrier protein + CO2 (R07762, EC 2.3.1.179, 2.3.1.41). Catalysed by 3-oxoacyl-[acyl-carrier-protein] synthase I: fabB; 3-oxoacyl-[acyl-carrier-protein] synthase II: fabF.
3-Oxostearoyl-[acp] <=> (3R)-3-Hydroxyoctadecanoyl-[acyl-carrier protein]. 3-Oxostearoyl-[acp] + NADPH + H+ <=> (3R)-3-Hydroxyoctadecanoyl-[acyl-carrier protein] + NADP+ (R07763, EC 1.1.1.100). Catalysed by 3-oxoacyl-[acyl-carrier protein] reductase: tsaC, fabG.
(3R)-3-Hydroxyoctadecanoyl-[acyl-carrier protein] <=> (2E)-Octadecenoyl-[acp]. (3R)-3-Hydroxyoctadecanoyl-[acyl-carrier protein] <=> (2E)-Octadecenoyl-[acp] + H2O (R07764, EC 2.3.1.-, 4.2.1.-). Catalysed by 3-hydroxyacyl-[acyl-carrier-protein] dehydratase: fabZ.
trans-Dec-2-enoyl-[acp] <=> cis-Dec-3-enoyl-[acp] (R07639, EC 5.3.3.14). Catalysed by 3-hydroxyacyl-[acyl-carrier protein] dehydratase / trans-2-decenoyl-[acyl-carrier protein] isomerase: fabA.
Long-chain fatty acid => Long-chain acyl-CoA. ATP + Long-chain fatty acid + CoA <=> AMP + Diphosphate + Long-chain acyl-CoA (R00390, EC 6.2.1.3). Catalysed by long-chain-fatty-acid---CoA ligase: fadD, HALA3H3_840056, HALA3H3_890099.

The pathway described above: Fatty acid biosynthesis - Halomonas sp. A3H3
KEGG pathway haah00061
Class: Metabolism > Lipid metabolism

Modules complete in this genome:
beta-Oxidation, acyl-CoA synthesis (M00086)
Fatty acid biosynthesis, elongation (M00083)
